Path2Models BMID000000141006: Toluene degradation
Organism: Escherichia coli O157:H7 str. EDL933
4 reactions and 5 genes.
The model assigns no subsystems; reactions are grouped by the KEGG pathway of their KEGG reaction, so a group may be only a fragment of its pathway. Arrows are two-way because the pipeline did not curate directions.

reaction | equation | compartment | EC | gene rule | PMID
MNXR58015_i: dienelactone hydrolase | H2O + 3-Chloro-2-methyldienelactone <=> H(+) + 3-chloro-2-methyl-maleylacetate | intracellular | 3.1.1.45 | Z4353 or Z5352 | -
MNXR10797_i: dienelactone hydrolase | H2O + 2-chloro-5-methyl-dienelactone <=> H(+) + 2-chloro-5-methyl-maleylacetate | intracellular | 3.1.1.-, 3.1.1.45 | Z4353 or Z5352 | -
MNXR15357_i: Toluene,NADPH:oxogen oxidoreductase (3-hydroxylating) | H2O + 3-phenylphenol + NADP(+) <=> H(+) + dioxygen + NADPH + toluene | intracellular | 1.14.13.- | Z0905 | -
MNXR7592_i: toluene,NADH:oxygen oxidoreductase (1,2-hydroxylating) | H(+) + NADH(2-) + dioxygen + toluene <=> toluene-cis-1,2-dihydrodiol + NAD(+) | intracellular | 1.14.12.11 | Z3811 or Z3814 | -